glycolysis III (from glucose) in Streptococcus salivarius
Subsystem of Generated by homology with MetaCyc database (JunGeng/Microbiota-D3), a genome-scale metabolic model of Streptococcus salivarius. It holds 10 reactions and 10 genes.

reaction | equation | compartment | EC | gene rule | PMID
RXN-15513: 2,3-bisphosphoglycerate-dependent phosphoglycerate mutase | 2-phospho-D-glycerate <=> 3-phospho-D-glycerate | system | 5.4.2.11 | WP_002884137.1 | -
PHOSGLYPHOS-RXN: phosphoglycerate kinase;3-phosphoglycerate kinase | ATP + 3-phospho-D-glycerate <=> ADP + 3-phospho-D-glyceroyl-phosphate | system | 2.7.2.3 | WP_002884739.1 | -
GAPOXNPHOSPHN-RXN: glyceraldehyde-3-phosphate dehydrogenase;NAD-dependent glyceraldehyde-3-phosphate dehydrogenase;NAD+-dependent glyceraldehyde-3-phosphate dehydrogenase;glyceraldehyde 3-phosphate dehydrogenase | D-glyceraldehyde 3-phosphate + NAD+ + phosphate <=> 3-phospho-D-glyceroyl-phosphate + NADH + H+ | system | 1.2.1.12 | WP_002884461.1 | -
GLUCOKIN-RXN: glucokinase;alpha-D-glucopyranose 6-kinase;ATP:D-glucose 6-phosphotransferase;hexokinase | ATP + D-Glucose => ADP + D-glucose-6-phosphate + H+ | system | 2.7.1.1, 2.7.1.2 | WP_002884020.1 | -
PGLUCISOM-RXN: phosphohexose isomerase;phosphoglucose isomerase;glucose-6-phosphate isomerase;Glucose-6-phosphate isomerase;glucose 6-phosphate isomerase | D-glucose-6-phosphate <=> beta-D-fructofuranose 6-phosphate | system | 5.3.1.9 | WP_002883580.1 | -
6PFRUCTPHOS-RXN: 6-phosphofructokinase;6-phosphofructose kinase | ATP + beta-D-fructofuranose 6-phosphate => ADP + beta-D-fructose 1,6-bisphosphate + H+ | system | 2.7.1.11 | WP_038675844.1 | -
F16ALDOLASE-RXN: fructose-bisphosphate aldolase;fructose-1,6-bisphosphate aldolase;D-fructose-1,6-bisphosphate D-glyceraldehyde-3-phosphate-lyase (glycerone-phosphate-forming);fructose bisphosphate aldolase;D-fructose 1,6-bisphosphate aldolase | beta-D-fructose 1,6-bisphosphate <=> glycerone phosphate + D-glyceraldehyde 3-phosphate | system | 4.1.2.13 | WP_038676880.1 | -
TRIOSEPISOMERIZATION-RXN: triose phosphate isomerase;D-glyceraldehyde-3-phosphate aldose-ketose-isomerase;triosephosphate isomerase;triose-phosphate isomerase | D-glyceraldehyde 3-phosphate <=> glycerone phosphate | system | 5.3.1.1 | WP_002885895.1 | -
2PGADEHYDRAT-RXN: enolase;phosphoglycerate enolase;phosphopyruvate hydratase | 2-phospho-D-glycerate <=> phosphoenolpyruvate + H2O | system | 4.2.1.11 | WP_002886048.1 | -
PEPDEPHOS-RXN: pyruvate kinase | ADP + phosphoenolpyruvate + H+ => ATP + pyruvate | system | 2.7.1.40 | WP_002884118.1 | -